Cardiolipin Biosynthesis CL(14:0/15:1(11Z)/15:1(11Z)/20:1(11Z)) (SMP0007930, PW008788)

Organism: Saccharomyces cerevisiae
Category: Metabolite Pathway / Metabolic

Description
The biosynthesis of cardiolipin (CL) begins in the endoplasmic reticulum. Glycerone phosphate interacts with an NADPH resulting in the release of NADP and glycerol 3-phosphate. Glycerol 3-phosphate reacts with glycerol-3-phosphate O-acyltransferase resulting in the release of 1-acyl-sn-glycerol 3-phosphate (lysophosphatidic acid or LysoPA). The resulting compound reacts with an acyl-CoA via lysophosphatidate acyltransferase, resulting in the release of a phosphatidic acid (PA or 1,2-diacyl-sn-glycerol 3-phosphate). Phosphatidic acid is transported to the mitochondrial outer membrane. Once in, it gets transported into the mitochondrial inner membrane. The phosphatidic acid reacts with cytidine triphosphate through a phosphatidate cytidyltransferase resulting in the release of a CDP-diacylglycerol (CDP-DG). The resulting compound reacts with a glycerol 3-phosphate through a CDP-diacylglycerol-glycerol-3-phosphate 3-phosphatidyltransferase resulting in the release of cytidine monophosphate and phosphatidylglycerophosphate (PGP). PGP reacts with phosphatidylglycerophosphatase GEP4 resulting in the release of phosphatidylglycerol (PG). PG reacts with a CDP-DG through a cardiolipin synthase resulting in the release of CL and cytidine monophosphate. Cardiolipin remodelling begins with the removal of an acyl chain to form 1-monolysocardiolipin (1-MLCL) via the lipase Cld1p. This is followed by the enzyme Taz1p transferring an acyl chain from a phospholipid (e.g. phosphatidylcholine) to reform cardiolipin.

Proteins
Glycerol-3-phosphate O-acyltransferase 2 (GPT2, P36148); Glycerol-3-phosphate O-acyltransferase 1 (SCT1, P32784); acyl-CoA:lyso-phospholipid acyltransferase (ALE1, Q08548); Probable 1-acyl-sn-glycerol-3-phosphate acyltransferase (SLC1, P33333); Lipase 4 (TGL4, P36165); Lysophosphatidic acid:oleoyl-CoA acyltransferase 1 (LOA1, Q06508); Lipase 5 (TGL5, Q12043); CDP-diacylglycerol--glycerol-3-phosphate 3-phosphatidyltransferase (PGS1, P25578); Phosphatidate cytidylyltransferase, mitochondrial (TAM41, P53230); Phosphatidylglycerophosphatase GEP4, mitochondrial (GEP4, P38812); Protein UPS1, mitochondrial (UPS1, Q05776); Mitochondrial distribution and morphology protein 34 (MDM34, P53083); Phosphatidate cytidylyltransferase (CDS1, P38221); Mitochondrial distribution and morphology protein 35 (MDM35, O60200); Maintenance of mitochondrial morphology protein 1 (MMM1, P41800); Mitochondrial distribution and morphology protein 10 (MDM10, P18409); Mitochondrial distribution and morphology protein 12 (MDM12, Q92328); Cardiolipin synthase (CMP-forming) (CRD1, Q07560); lipase Cldp1 (CENPK1137D_3078, N1P9W4); transacylase Taz1p (CENPK1137D_1833, N1NWI7)

Metabolites
(2E)-Hexadecenoyl-CoA; 1-MLCL(0:0/16:0/16:0/16:0); 1-palmitoylglycerol 3-phosphate; 2-MLCL(16:0/16:0/16:0/0:0); CDP-DG(14:0/15:1(11Z)); CDP-DG(15:1(11Z)/20:1(11Z)); CL(14:0/15:1(11Z)/15:1(11Z)/20:1(11Z)); Coenzyme A; Cytidine monophosphate; Cytidine triphosphate; Glycerol 3-phosphate; Glycerone phosphate; Hydrogen Ion; NADP; NADPH; PA(14:0/15:1(11Z)); PG(16:0/16:0); PGP(16:0/16:0); Palmityl-CoA; Phosphate; Pyrophosphate; Water

Steps
1. Hydrogen Ion + Glycerone phosphate + NADPH => NADP + Glycerol 3-phosphate
2. (2E)-Hexadecenoyl-CoA + Glycerol 3-phosphate => Coenzyme A + 1-palmitoylglycerol 3-phosphate; catalysed by Glycerol-3-phosphate O-acyltransferase (GPT2, SCT1)
3. Palmityl-CoA + 1-palmitoylglycerol 3-phosphate => Coenzyme A + PA(14:0/15:1(11Z)); catalysed by oleoyl-CoA: lysophosphatidate acyltransferase (LOA1, ALE1, TGL4, SLC1, TGL5)
4. Transport: PA(14:0/15:1(11Z)) [Mitochondrial Outer Membrane] => PA(14:0/15:1(11Z)) [Inner Membrane]; transporter: Ups1/Mdm35p heterodimer (UPS1, MDM35)
5. Transport: PA(14:0/15:1(11Z)) [Endoplasmic Reticulum] => PA(14:0/15:1(11Z)) [Mitochondrial Outer Membrane]; transporter: ERMES COMPLEX (MMM1, MDM12, MDM10, MDM34)
6. Cytidine triphosphate + PA(14:0/15:1(11Z)) + Hydrogen Ion => CDP-DG(14:0/15:1(11Z)) + Pyrophosphate; catalysed by Phosphatidate cytidylyltransferase (CDS1, TAM41); EC 2.7.7.41
7. CDP-DG(14:0/15:1(11Z)) + Glycerol 3-phosphate => Cytidine monophosphate + PGP(16:0/16:0) + Hydrogen Ion; catalysed by CDP-diacylglycerol--glycerol-3-phosphate 3-phosphatidyltransferase (PGS1); EC 2.7.8.5
8. Water + PGP(16:0/16:0) => PG(16:0/16:0) + Phosphate; catalysed by Phosphatidylglycerophosphatase GEP4, mitochondrial (GEP4); EC 3.1.3.27
9. PG(16:0/16:0) + CDP-DG(15:1(11Z)/20:1(11Z)) => Cytidine monophosphate + Hydrogen Ion + CL(14:0/15:1(11Z)/15:1(11Z)/20:1(11Z)); catalysed by Cardiolipin synthase (CMP-forming) (CRD1); EC 2.7.8.41
10. CL(14:0/15:1(11Z)/15:1(11Z)/20:1(11Z)) => CL(14:0/15:1(11Z)/15:1(11Z)/20:1(11Z)) (the change is not specified)
11. CL(14:0/15:1(11Z)/15:1(11Z)/20:1(11Z)) => 1-MLCL(0:0/16:0/16:0/16:0); catalysed by lipase Cldp1 (CENPK1137D_3078)
12. 1-MLCL(0:0/16:0/16:0/16:0) => 2-MLCL(16:0/16:0/16:0/0:0)
13. 2-MLCL(16:0/16:0/16:0/0:0) => 2-MLCL(16:0/16:0/16:0/0:0) (the change is not specified)
14. 2-MLCL(16:0/16:0/16:0/0:0) => CL(14:0/15:1(11Z)/15:1(11Z)/20:1(11Z)); catalysed by transacylase Taz1p (CENPK1137D_1833)

References
PMID 8196651, PMID 7961476, PMID 15210723, PMID 7476212, PMID 8789261, PMID 9169874, PMID 11544256, PMID 8196765, PMID 24374639, PMID 7608137, PMID 1332308, PMID 8972579, PMID 8203164